AGORA2 Enterococcus faecalis B3126: genome-scale metabolic model of Enterococcus faecalis B3126 (version 2.01)
AGORA2 reconstructs the metabolism of human-associated microbes: drafts from KBase/ModelSEED refined with the DEMETER pipeline (Heinken et al. 2023, PMID 36658342).

The model has 1233 reactions, 1065 metabolites and 788 genes. Metabolites by compartment: cytosol 900, extracellular space 165.

Subsystems (reactions, genes):
- Exchange/demand reaction: 180, 127
- Transport, extracellular: 174, 181
- Glycerophospholipid metabolism: 155, 21
- Fatty acid synthesis: 109, 6
- Nucleotide interconversion: 71, 37
- Cell wall biosynthesis: 64, 29
- Glycolysis/gluconeogenesis: 30, 36
- Ubiquinone and other terpenoid-quinone biosynthesis: 24, 11
- Folate metabolism: 22, 17
- Pyrimidine synthesis: 22, 15
- Pentose phosphate pathway: 20, 16
- Peptide metabolism: 18, 2
- Pyruvate metabolism: 17, 23
- Pyrimidine catabolism: 16, 12
- Valine, leucine, and isoleucine metabolism: 14, 7
- Arginine and proline metabolism: 14, 19
- Purine catabolism: 12, 12
- Aminosugar metabolism: 12, 16
- Terpenoid backbone biosynthesis: 12, 6
- Vitamin B12 metabolism: 11, 1
- CoA synthesis: 11, 12
- Purine synthesis: 11, 12
- Methionine and cysteine metabolism: 11, 16
- Reactions with no subsystem: 11, 10
- Phenylalanine metabolism: 11, 14
- Fructose and mannose metabolism: 11, 9
- NAD metabolism: 11, 9
- Glycine, serine, alanine, and threonine metabolism: 10, 8
- Starch and sucrose metabolism: 10, 12
- Thiamine metabolism: 9, 10
- Galactose metabolism: 8, 13
- Lysine metabolism: 7, 6
- Pentose and glucuronate interconversions: 7, 9
- Heme synthesis: 7, 2
- Alanine and aspartate metabolism: 6, 7
- Glutamate metabolism: 6, 6
- Drug metabolism: 6, 7
- Vitamin B2 metabolism: 6, 7
- Tyrosine metabolism: 5, 6
- Squalene and cholesterol synthesis: 5, 5
- Propanoate metabolism: 4, 4
- Nucleotide salvage pathway: 4, 4
- Glutathione metabolism: 4, 4
- Citric acid cycle: 4, 6
- Cholesterol metabolism: 4, 5
- Urea cycle: 4, 1
- Fatty acid oxidation: 3, 5
- Butanoate metabolism: 3, 2
- Plant polysaccharide degradation: 3, 0
- Inositol phosphate metabolism: 3, 1
- Glyoxylate and dicarboxylate metabolism: 3, 2
- ROS detoxification: 3, 3
- Benzoate degradation: 2, 2
- Vitamin B6 metabolism: 2, 1
- Nucleotide sugar metabolism: 2, 3
- tRNA Charging: 2, 1
- Selenoamino acid metabolism: 2, 2
- Unassigned: 2, 5
- Aminobenzoate degradation: 1, 1
- Ascorbate and aldarate metabolism: 1, 1
- Beta-alanine metabolism: 1, 1
- Biotin metabolism: 1, 3
- Heparan sulfate degradation: 1, 3
- Tetrahydrobiopterin metabolism: 1, 1
- Miscellaneous: 1, 0
- Biosynthesis of siderophore group nonribosomal peptides: 1, 1
- Oxidative phosphorylation: 1, 1
- Lipoate metabolism: 1, 2
- Lipopolysaccharide biosynthesis: 1, 1
- Others: 1, 1
- Sulfur metabolism: 1, 2